# Cardiolipin Biosynthesis CL(12:0/14:0/16:1(9Z)/18:1(11Z)) (PW006234)

Organism: Saccharomyces cerevisiae S288C
Source: YMDB

## Proteins
Probable 1-acyl-sn-glycerol-3-phosphate acyltransferase (SLC1, YDL052C, P33333); Glycerol-3-phosphate O-acyltransferase 1 (GPT1, YBL011W, P32784); Glycerol-3-phosphate O-acyltransferase 2 (GPT2, YKR067W, P36148); Lysophospholipid acyltransferase (ALE1, YOR175C, Q08548); CDP-diacylglycerol--glycerol-3-phosphate 3-phosphatidyltransferase (PGS1, YCL004W, P25578); Phosphatidate cytidylyltransferase (CDS1, YBR029C, P38221); Cardiolipin synthase (CRD1, YDL142C, Q07560); Lipase 5 (TGL5, YOR081C, Q12043); Lipase 4 (TGL4, YKR089C, P36165); Phosphatidylglycerophosphatase GEP4, mitochondrial (GEP4, YHR100C, P38812); Taz1p (N1NWI7); Cld1p (N1P9W4); Mitochondrial distribution and morphology protein 35 (MDM35, YKL053C-A, O60200); Mitochondrial distribution and morphology protein 10 (MDM10, YAL010C, P18409); Maintenance of mitochondrial morphology protein 1 (MMM1, YLL006W, P41800); Mitochondrial distribution and morphology protein 34 (MDM34, YGL219C, P53083); Phosphatidate cytidylyltransferase, mitochondrial (TAM41, YGR046W, P53230); Protein UPS1, mitochondrial (UPS1, YLR193C, Q05776); Lysophosphatidic acid:oleoyl-CoA acyltransferase 1 (LOA1, YPR139C, Q06508); Mitochondrial distribution and morphology protein 12 (MDM12, YOL009C, Q92328)

## Metabolites
Coenzyme A; Glycerol 3-phosphate; Pyrophosphate; LPA(16:0/0:0); Cytidine triphosphate; Palmityl-CoA; Dihydroxyacetone phosphate; Cytidine monophosphate; NADPH; NADP; hexadec-2-enoyl-CoA; palmitoyl-CoA; hydron; water; phosphate; PA(16:0/16:1(9Z)); CL(12:0/14:0/16:1(9Z)/18:1(11Z)); 1-MLCL(0:0/12:0/14:0/16:1(9Z)); 2-MLCL(12:0/14:0/16:1(9Z)/0:0); CDP-DG(12:0/14:0); CDP-DG(16:1(9Z)/18:1(11Z)); PA(12:0/14:0); PGP(16:0/16:0); PG(16:0/16:0); Glycerone phosphate

## Reactions of these enzymes among the pathway's metabolites
1. PA(12:0/14:0) + Hydrogen Ion + Cytidine triphosphate => Pyrophosphate + CDP-DG(12:0/14:0); enzyme: Phosphatidate cytidylyltransferase (CDS1), Phosphatidate cytidylyltransferase, mitochondrial (TAM41)
2. CDP-DG(12:0/14:0) + Glycerol 3-phosphate => PGP(16:0/16:0) + Hydrogen Ion + Cytidine monophosphate; enzyme: CDP-diacylglycerol--glycerol-3-phosphate 3-phosphatidyltransferase (PGS1)
3. PGP(16:0/16:0) + water => phosphate + PG(16:0/16:0); enzyme: Phosphatidylglycerophosphatase GEP4, mitochondrial (GEP4)
4. PG(16:0/16:0) + CDP-DG(16:1(9Z)/18:1(11Z)) => Cytidine monophosphate + Hydrogen Ion + CL(12:0/14:0/16:1(9Z)/18:1(11Z)); enzyme: Cardiolipin synthase (CRD1)
5. CL(12:0/14:0/16:1(9Z)/18:1(11Z)) => 1-MLCL(0:0/12:0/14:0/16:1(9Z)); enzyme: Cld1p (N1P9W4)
6. 2-MLCL(12:0/14:0/16:1(9Z)/0:0) => CL(12:0/14:0/16:1(9Z)/18:1(11Z)); enzyme: Taz1p (N1NWI7)